Lysine metabolism in Escherichia coli 99 1775
Subsystem of AGORA2 Escherichia coli 99 1775, a genome-scale metabolic model of Escherichia coli 99 1775, version 2.01. It holds 21 reactions and 23 genes.

1. Lysine biosynthesis AAA pathway 2/AcetylCoA to Lysine
   N2-Acetyl-L-aminoadipyl-delta-phosphate + Nicotinamide adenine dinucleotide phosphate - reduced => N2-Acetyl-L-aminoadipate semialdehyde + Nicotinamide adenine dinucleotide phosphate + hydrogenphosphate  (cytosol)
   Genes: WP_000799956.1 or BB93_RS06150

2. N2-(D-1-carboxylethyl)-L-lysine:NADP+ oxidoreductase (L-lysine-forming)
   Water + Lysopine + Nicotinamide adenine dinucleotide phosphate <=> proton + L-lysine + Nicotinamide adenine dinucleotide phosphate - reduced + Pyruvate  (cytosol)
   Genes: BB93_RS21430 or WP_001301911.1

3. Lysine 2,3-aminomutase (EC 5.4.3.2)
   L-lysine <=> (3S)-3,6-Diaminohexanoate  (cytosol)
   Genes: BB93_RS02340

4. lysine decarboxylase, EC 4.1.1.18
   proton + L-lysine => 1,5-Diaminopentane + Carbon dioxide  (cytosol)
   Genes: (WP_000978640.1 or WP_001295380.1) or BB93_RS08065 or BB93_RS22725

5. Cadaverine aminotranferase
   1,5-Diaminopentane + 2-Oxoglutarate => L-glutamate + Water + proton + Piperideine  (cytosol)

6. 5-aminopentanoate:2-oxoglutarate aminotransferase, EC 2.6.1.48
   5-Aminopentanoate + 2-Oxoglutarate <=> L-glutamate + 5-Oxopentanoate  (cytosol)

7. succinyldiaminopimelate transaminase, EC 2.6.1.17
   2-Oxoglutarate + N-Succinyl-LL-2,6-diaminoheptanedioate <=> L-glutamate + N-Succinyl-2-L-amino-6-oxoheptanedioate  (cytosol)
   Genes: 1005438.3.3726_8.peg

8. glutarate-semialdehyde:NAD+ oxidoreductase, EC 1.2.1.20
   Water + Nicotinamide adenine dinucleotide + 5-Oxopentanoate <=> Glutarate + 2 proton + Nicotinamide adenine dinucleotide - reduced  (cytosol)

9. glutaryl-CoA synthetase, EC 6.2.1.6
   ATP + Coenzyme A + Glutarate => ADP + glutaryl-CoA(5-) + hydrogenphosphate  (cytosol)

10. Piperideine dehydrogenase, EC 1.5.1
   2 Water + Nicotinamide adenine dinucleotide + Piperideine => 5-Aminopentanoate + proton + Nicotinamide adenine dinucleotide - reduced  (cytosol)

11. Lysine racemase
   L-lysine <=> D-lysine  (cytosol)
   Genes: BB93_RS11050 or BB93_RS03860

12. D-2,6-Diaminohexanoic acid 5,6-aminomutase
   D-lysine <=> 2,5-Diaminohexanoate  (cytosol)
   Genes: WP_000045277.1

13. 4-hydroxy-tetrahydrodipicolinate synthase
   L-Aspartate 4-semialdehyde + Pyruvate <=> 4-hydroxy-tetrahydrodipicolinate + Water + proton  (cytosol)
   Genes: 1005438.3.2874.peg

14. 4-hydroxy-tetrahydrodipicolinate reductase
   4-hydroxy-tetrahydrodipicolinate + proton + Nicotinamide adenine dinucleotide - reduced <=> Water + Nicotinamide adenine dinucleotide + 2,3,4,5-Tetrahydrodipicolinate  (cytosol)
   Genes: 1005438.3.15.peg

15. tetrahydrodipicolinate succinylase, EC 2.3.1.117
   Water + Succinyl-CoA + 2,3,4,5-Tetrahydrodipicolinate => Coenzyme A + N-Succinyl-2-L-amino-6-oxoheptanedioate  (cytosol)
   Genes: 1005438.3.156.peg

16. N-acetyl-L,L-diaminopimelate deacetylase, EC 3.5.1.47
   Water + N6-Acetyl-LL-2,6-diaminoheptanedioate <=> LL-2,6-Diaminoheptanedioate + Acetate  (cytosol)
   Genes: 1005438.3.4268_17.peg

17. diaminopimelate epimerase, EC 5.1.1.7
   LL-2,6-Diaminoheptanedioate <=> meso-2,6-Diaminoheptanedioate  (cytosol)
   Genes: BB93_RS04015 or WP_001160654.1

18. diaminopimelate decarboxylase, EC 4.1.1.20
   meso-2,6-Diaminoheptanedioate + proton => Carbon dioxide + L-lysine  (cytosol)
   Genes: 1005438.3.2578_21.peg or 1005438.3.4281_22.peg

19. HMR 6975, EC 2.1.1.43
   S-Adenosyl-L-methionine + Peptidyl-L-lysine => Protein N6-Methyl-L-Lysine + S-Adenosyl-L-homocysteine  (cytosol)
   Genes: BB93_RS00620

20. S-Adenosyl-L-Methionine:Cytochrome-C-L-Lysine N6-Methyltransferase, EC 2.1.1.43
   Protein N6-Methyl-L-Lysine + S-Adenosyl-L-methionine => Protein N6,N6-dimethyl-L-lysine + S-Adenosyl-L-homocysteine  (cytosol)
   Genes: BB93_RS00620

21. succinyl-diaminopimelate desuccinylase, EC 3.5.1.18
   Water + N-Succinyl-LL-2,6-diaminoheptanedioate => LL-2,6-Diaminoheptanedioate + Succinate  (cytosol)
   Genes: 1005438.3.2867.peg

Genes: 1005438.3.15.peg, 1005438.3.2874.peg, WP_000799956.1, BB93_RS06150, BB93_RS21430, WP_001301911.1, WP_000045277.1, 1005438.3.4268_17.peg, 1005438.3.2578_21.peg, 1005438.3.4281_22.peg, BB93_RS04015, WP_001160654.1, BB93_RS00620, BB93_RS02340, WP_000978640.1, WP_001295380.1, BB93_RS08065, BB93_RS22725, BB93_RS11050, BB93_RS03860, 1005438.3.2867.peg, 1005438.3.3726_8.peg, 1005438.3.156.peg